A KEGG organism pathway
Organism: Metabacillus sediminilitoris (Prokaryotes > Bacteria > Bacilli > Metabacillus) (part 3 of 9)
Derived from the reference map by orthology, which does not show that the pathway is active here.

[Reaction sequence 19]
(7) New starting compound: UDP <=> dUDP. dUDP + Thioredoxin disulfide + H2O <=> Thioredoxin + UDP (R02018, EC 1.17.4.1). Catalysed by ribonucleoside-diphosphate reductase alpha chain: GMB29_03995, GMB29_19225; ribonucleoside-diphosphate reductase beta chain: GMB29_03990.
(8) dUDP <=> dUTP. ATP + dUDP <=> ADP + dUTP (R02331, EC 2.7.4.6). Catalysed by nucleoside-diphosphate kinase: GMB29_13640, GMB29_16565.

[Reaction sequence 20]
(1) L-Glutamyl-tRNA(Glu) <=> (S)-4-Amino-5-oxopentanoate. Reaction R04109 (GMB29_20500), as in step 1 of reaction sequence 17.
(2) (S)-4-Amino-5-oxopentanoate <=> 5-Aminolevulinate. Reaction R02272 (GMB29_02805, hemL), as in step 2 of reaction sequence 17.
(3) 5-Aminolevulinate <=> Porphobilinogen. Reaction R00036 (hemB), as in step 3 of reaction sequence 17.
(4) Porphobilinogen <=> Hydroxymethylbilane. Reaction R00084 (hemC), as in step 4 of reaction sequence 17.
(5) Hydroxymethylbilane <=> Uroporphyrinogen III. Reaction R03165 (GMB29_20485, GMB29_26100, cobA), as in step 5 of reaction sequence 17.
(6) Uroporphyrinogen III <=> Precorrin 2. 2 S-Adenosyl-L-methionine + Uroporphyrinogen III <=> 2 S-Adenosyl-L-homocysteine + Precorrin 2 (R03194, EC 2.1.1.107). Catalysed by uroporphyrin-III C-methyltransferase: cobA (GMB29_06715), cobA (GMB29_07075); uroporphyrinogen III methyltransferase / synthase: cobA.
(7) Precorrin 2 <=> Sirohydrochlorin. Precorrin 2 + NAD+ <=> Sirohydrochlorin + NADH + H+ (R03947, EC 1.3.1.76). Catalysed by precorrin-2 dehydrogenase: GMB29_17710.
(8) Sirohydrochlorin <=> Siroheme. Siroheme + 2 H+ <=> Fe2+ + Sirohydrochlorin (R02864, EC 4.99.1.4). Catalysed by sirohydrochlorin ferrochelatase: GMB29_17715.

[Reaction sequence 21]
(1) GTP <=> Formamidopyrimidine nucleoside triphosphate. Reaction R00428 (folE, GMB29_21520), as in step 1 of reaction sequence 3.
(2) Formamidopyrimidine nucleoside triphosphate <=> 2,5-Diaminopyrimidine nucleoside triphosphate. Reaction R05046 (folE, GMB29_21520), as in step 2 of reaction sequence 3.
(3) 2,5-Diaminopyrimidine nucleoside triphosphate <=> 2,5-Diamino-6-(5'-triphosphoryl-3',4'-trihydroxy-2'-oxopentyl)-amino-4-oxopyrimidine. Reaction R05048 (folE, GMB29_21520), as in step 3 of reaction sequence 3.
(4) 2,5-Diamino-6-(5'-triphosphoryl-3',4'-trihydroxy-2'-oxopentyl)-amino-4-oxopyrimidine <=> 7,8-Dihydroneopterin 3'-triphosphate. Reaction R04639 (folE, GMB29_21520), as in step 4 of reaction sequence 3.
(5) 7,8-Dihydroneopterin 3'-triphosphate <=> 6-Carboxy-5,6,7,8-tetrahydropterin. 7,8-Dihydroneopterin 3'-triphosphate + H2O <=> 6-Carboxy-5,6,7,8-tetrahydropterin + Acetaldehyde + Triphosphate (R09959, EC 4.1.2.50). Catalysed by 6-pyruvoyltetrahydropterin/6-carboxytetrahydropterin synthase: queD (GMB29_14835).
(6) 6-Carboxy-5,6,7,8-tetrahydropterin <=> 7-Carboxy-7-carbaguanine. 6-Carboxy-5,6,7,8-tetrahydropterin <=> 7-Carboxy-7-carbaguanine + Ammonia (R10002, EC 4.3.99.3). Catalysed by 7-carboxy-7-deazaguanine synthase: queE (GMB29_14830).
(7) 7-Carboxy-7-carbaguanine <=> 7-Cyano-7-carbaguanine. 2 ATP + Ammonia + 7-Carboxy-7-carbaguanine <=> 2 AMP + 2 Diphosphate + 7-Cyano-7-carbaguanine (R09978, EC 6.3.4.20). Catalysed by 7-cyano-7-deazaguanine synthase: queC (GMB29_14840).
(8) 7-Cyano-7-carbaguanine <=> 7-Aminomethyl-7-carbaguanine. 7-Aminomethyl-7-carbaguanine + 2 NADP+ <=> 7-Cyano-7-carbaguanine + 2 NADPH + 2 H+ (R07605, EC 1.7.1.13). Catalysed by 7-cyano-7-deazaguanine reductase: queF (GMB29_14825).

[Reaction sequence 22]
(1) Phosphoenolpyruvate + D-Erythrose 4-phosphate <=> 2-Dehydro-3-deoxy-D-arabino-heptonate 7-phosphate. Phosphoenolpyruvate + D-Erythrose 4-phosphate + H2O <=> 2-Dehydro-3-deoxy-D-arabino-heptonate 7-phosphate + Orthophosphate (R01826, EC 2.5.1.54). Catalysed by 3-deoxy-7-phosphoheptulonate synthase / chorismate mutase: aroF (GMB29_09755), aroF (GMB29_21115).
(2) 2-Dehydro-3-deoxy-D-arabino-heptonate 7-phosphate <=> 3-Dehydroquinate. 2-Dehydro-3-deoxy-D-arabino-heptonate 7-phosphate <=> 3-Dehydroquinate + Orthophosphate (R03083, EC 4.2.3.4). Catalysed by 3-dehydroquinate synthase: GMB29_16550.
(3) 3-Dehydroquinate <=> 3-Dehydroshikimate. 3-Dehydroquinate <=> 3-Dehydroshikimate + H2O (R03084, EC 4.2.1.10). Catalysed by 3-dehydroquinate dehydratase II: aroQ (GMB29_19195).
(4) 3-Dehydroshikimate <=> Shikimate. Shikimate + NADP+ <=> 3-Dehydroshikimate + NADPH + H+ (R02413, EC 1.1.1.25). Catalysed by shikimate dehydrogenase: GMB29_20045.
(5) Shikimate <=> Shikimate 3-phosphate. ATP + Shikimate <=> ADP + Shikimate 3-phosphate (R02412, EC 2.7.1.71). Catalysed by shikimate kinase: GMB29_19495.
(6) Shikimate 3-phosphate <=> 5-O-(1-Carboxyvinyl)-3-phosphoshikimate. Phosphoenolpyruvate + Shikimate 3-phosphate <=> Orthophosphate + 5-O-(1-Carboxyvinyl)-3-phosphoshikimate (R03460, EC 2.5.1.19). Catalysed by 3-phosphoshikimate 1-carboxyvinyltransferase: aroA (GMB29_16505).
(7) 5-O-(1-Carboxyvinyl)-3-phosphoshikimate <=> Chorismate. 5-O-(1-Carboxyvinyl)-3-phosphoshikimate <=> Chorismate + Orthophosphate (R01714, EC 4.2.3.5). Catalysed by chorismate synthase: aroC (GMB29_16555).

[Reaction sequence 23]
(1) L-Aspartate <=> Iminoaspartate. L-Aspartate + Oxygen <=> Iminoaspartate + Hydrogen peroxide (R00481, EC 1.4.3.16). Catalysed by L-aspartate oxidase: nadB (GMB29_20330). Alternatively: L-Aspartate + NAD+ <=> Iminoaspartate + NADH + H+ (R07410, EC 1.4.1.21). Catalysed by aspartate dehydrogenase: nadX (GMB29_08080). Alternatively: L-Aspartate + NADP+ <=> Iminoaspartate + NADPH + H+ (R07407, EC 1.4.1.21). Catalysed by aspartate dehydrogenase: nadX.
(2) Iminoaspartate <=> Quinolinate. Quinolinate + 2 H2O + Orthophosphate <=> Iminoaspartate + Glycerone phosphate (R04292, EC 2.5.1.72). Catalysed by quinolinate synthase: nadA (GMB29_20320).
(3) Quinolinate <=> Nicotinate D-ribonucleotide. Nicotinate D-ribonucleotide + Diphosphate + CO2 <=> Quinolinate + 5-Phospho-alpha-D-ribose 1-diphosphate (R03348, EC 2.4.2.19). Catalysed by nicotinate-nucleotide pyrophosphorylase (carboxylating): nadC (GMB29_20325).
(4) Nicotinate D-ribonucleotide <=> Deamino-NAD+. ATP + Nicotinate D-ribonucleotide <=> Diphosphate + Deamino-NAD+ (R03005, EC 2.7.7.18). Catalysed by nicotinate-nucleotide adenylyltransferase: nadD (GMB29_14035), GMB29_20035.
(5) Deamino-NAD+ <=> NAD+. ATP + Deamino-NAD+ + Ammonia <=> AMP + Diphosphate + NAD+ (R00189, EC 6.3.1.5). Catalysed by NAD+ synthase: nadE (GMB29_14040).

[Reaction sequence 24]
(1) D-Fructose 6-phosphate <=> D-Glucosamine 6-phosphate. L-Glutamine + D-Fructose 6-phosphate <=> L-Glutamate + D-Glucosamine 6-phosphate (R00768, EC 2.6.1.16). Catalysed by glutamine---fructose-6-phosphate transaminase (isomerizing): glmS (GMB29_01045).
(2) D-Glucosamine 6-phosphate <=> alpha-D-Glucosamine 1-phosphate. alpha-D-Glucosamine 1-phosphate <=> D-Glucosamine 6-phosphate (R02060, EC 5.4.2.10). Catalysed by phosphoglucosamine mutase: GMB29_01040.
(3) alpha-D-Glucosamine 1-phosphate <=> N-Acetyl-alpha-D-glucosamine 1-phosphate. Acetyl-CoA + alpha-D-Glucosamine 1-phosphate <=> CoA + N-Acetyl-alpha-D-glucosamine 1-phosphate (R05332, EC 2.3.1.157). Catalysed by bifunctional UDP-N-acetylglucosamine pyrophosphorylase / glucosamine-1-phosphate N-acetyltransferase: glmU (GMB29_00310).
(4) N-Acetyl-alpha-D-glucosamine 1-phosphate <=> UDP-N-acetyl-alpha-D-glucosamine. UTP + N-Acetyl-alpha-D-glucosamine 1-phosphate <=> Diphosphate + UDP-N-acetyl-alpha-D-glucosamine (R00416, EC 2.7.7.23). Catalysed by bifunctional UDP-N-acetylglucosamine pyrophosphorylase / glucosamine-1-phosphate N-acetyltransferase: glmU.
(5) UDP-N-acetyl-alpha-D-glucosamine <=> UDP-N-acetyl-3-(1-carboxyvinyl)-D-glucosamine. Phosphoenolpyruvate + UDP-N-acetyl-alpha-D-glucosamine <=> UDP-N-acetyl-3-(1-carboxyvinyl)-D-glucosamine + Orthophosphate (R00660, EC 2.5.1.7). Catalysed by UDP-N-acetylglucosamine 1-carboxyvinyltransferase: murA (GMB29_25540), GMB29_25725.
(6) UDP-N-acetyl-3-(1-carboxyvinyl)-D-glucosamine <=> UDP-N-acetylmuramate. UDP-N-acetylmuramate + NAD+ <=> UDP-N-acetyl-3-(1-carboxyvinyl)-D-glucosamine + NADH + H+ (R03191, EC 1.3.1.98). Catalysed by UDP-N-acetylmuramate dehydrogenase: murB (GMB29_13685), murB (GMB29_17890). Alternatively: UDP-N-acetylmuramate + NADP+ <=> UDP-N-acetyl-3-(1-carboxyvinyl)-D-glucosamine + NADPH + H+ (R03192, EC 1.3.1.98). Catalysed by UDP-N-acetylmuramate dehydrogenase: murB.

[Reaction sequence 25]
(1) L-Glutamate <=> N-Acetyl-L-glutamate. Acetyl-CoA + L-Glutamate <=> CoA + N-Acetyl-L-glutamate (R00259, EC 2.3.1.1). Catalysed by glutamate N-acetyltransferase / amino-acid N-acetyltransferase: argJ (GMB29_04795).
(2) N-Acetyl-L-glutamate <=> N-Acetyl-L-glutamate 5-phosphate. ATP + N-Acetyl-L-glutamate <=> ADP + N-Acetyl-L-glutamate 5-phosphate (R02649, EC 2.7.2.8). Catalysed by acetylglutamate kinase: argB (GMB29_04800).
(3) N-Acetyl-L-glutamate 5-phosphate <=> N-Acetyl-L-glutamate 5-semialdehyde. N-Acetyl-L-glutamate 5-semialdehyde + Orthophosphate + NADP+ <=> N-Acetyl-L-glutamate 5-phosphate + NADPH + H+ (R03443, EC 1.2.1.38). Catalysed by N-acetyl-gamma-glutamyl-phosphate reductase: GMB29_04790.
(4) N-Acetyl-L-glutamate 5-semialdehyde <=> N-Acetylornithine. N-Acetylornithine + 2-Oxoglutarate <=> N-Acetyl-L-glutamate 5-semialdehyde + L-Glutamate (R02283, EC 2.6.1.11). Catalysed by acetylornithine/N-succinyldiaminopimelate aminotransferase: GMB29_04805.
(5) N-Acetylornithine <=> L-Ornithine. N-Acetylornithine + H2O <=> Acetate + L-Ornithine (R00669, EC 3.5.1.16). Catalysed by acetylornithine deacetylase: GMB29_08250. Alternatively: N-Acetylornithine + L-Glutamate <=> L-Ornithine + N-Acetyl-L-glutamate (R02282, EC 2.3.1.35). Catalysed by glutamate N-acetyltransferase / amino-acid N-acetyltransferase: argJ.

[Reaction sequence 26]
(1) Acetyl-CoA + Oxaloacetate <=> Citrate. Reaction R00351 (citZ), as in step 1 of reaction sequence 2.
(2) Citrate <=> cis-Aconitate. Reaction R01325 (acnA), as in step 2 of reaction sequence 2.
(3) cis-Aconitate <=> Isocitrate. Reaction R01900 (acnA), as in step 2 of reaction sequence 2.
(4) Isocitrate <=> Glyoxylate. Isocitrate <=> Succinate + Glyoxylate (R00479, EC 4.1.3.1). Catalysed by isocitrate/methylisocitrate lyase: aceA (GMB29_04525).
(5) Acetyl-CoA + Glyoxylate <=> (S)-Malate. (S)-Malate + CoA <=> Acetyl-CoA + H2O + Glyoxylate (R00472, EC 2.3.3.9). Catalysed by malate synthase: aceB (GMB29_04520).
(6) (S)-Malate <=> Oxaloacetate. Reaction R00342 (mdh), as in step 10 of reaction sequence 2.

[Reaction sequence 27]
(1) L-Methionine <=> S-Adenosyl-L-methionine. Reaction R00177 (GMB29_21460), as in step 1 of reaction sequence 7.
(2) S-Adenosyl-L-methionine <=> S-Adenosyl-L-homocysteine (R10404, EC 2.1.1.-). Catalysed by putative AdoMet-dependent methyltransferase: GMB29_13380.
(3) S-Adenosyl-L-homocysteine <=> S-Ribosyl-L-homocysteine. S-Adenosyl-L-homocysteine + H2O <=> S-Ribosyl-L-homocysteine + Adenine (R00194, EC 3.2.2.9). Catalysed by adenosylhomocysteine nucleosidase: mtnN.
(4) S-Ribosyl-L-homocysteine <=> L-Homocysteine. S-Ribosyl-L-homocysteine <=> (S)-4,5-Dihydroxypentane-2,3-dione + L-Homocysteine (R01291, EC 4.4.1.21). Catalysed by S-ribosylhomocysteine lyase: GMB29_21525.
(5) L-Homocysteine <=> L-Cystathionine. O-Acetyl-L-serine + L-Homocysteine <=> L-Cystathionine + Acetate (R10305, EC 2.5.1.134). Catalysed by cystathionine beta-synthase (O-acetyl-L-serine): GMB29_13385.
(6) L-Cystathionine <=> L-Cysteine. L-Cystathionine + H2O <=> L-Cysteine + Ammonia + 2-Oxobutanoate (R01001, EC 4.4.1.1). Catalysed by cystathionine gamma-lyase / homocysteine desulfhydrase: GMB29_13390.

[Reaction sequence 28 (genes listed for only part of it)]
(1) AMP <=> IMP. Reaction R00181. No gene is listed for this step.
(2) IMP <=> Inosine. IMP + H2O <=> Inosine + Orthophosphate (R01126, EC 3.1.3.5). Catalysed by 5'-nucleotidase: GMB29_15650.
(3) From the substrate of step 1: AMP <=> Adenosine. AMP + H2O <=> Adenosine + Orthophosphate (R00183, EC 3.1.3.5). Catalysed by 5'-nucleotidase: GMB29_15650.
(4) Adenosine <=> Inosine. Adenosine + H2O <=> Inosine + Ammonia (R01560, EC 3.5.4.4). Catalysed by purine-nucleoside/S-methyl-5'-thioadenosine phosphorylase / adenosine deaminase: pgeF.
(5) Inosine <=> Hypoxanthine. Inosine + Orthophosphate <=> Hypoxanthine + alpha-D-Ribose 1-phosphate (R01863, EC 2.4.2.1). Catalysed by purine-nucleoside phosphorylase: GMB29_05875, GMB29_18705; purine-nucleoside phosphorylase: deoD (GMB29_15875); purine-nucleoside/S-methyl-5'-thioadenosine phosphorylase / adenosine deaminase: pgeF; purine/pyrimidine-nucleoside phosphorylase: GMB29_11660.
(6) Hypoxanthine <=> Xanthine. Hypoxanthine + NAD+ + H2O <=> Xanthine + NADH + H+ (R01768, EC 1.17.1.4). Catalysed by xanthine dehydrogenase molybdenum-binding subunit: pucD (GMB29_12860); xanthine dehydrogenase FAD-binding subunit: GMB29_12855; xanthine dehydrogenase iron-sulfur-binding subunit: GMB29_12865.
(7) Xanthine <=> Urate. Xanthine + NAD+ + H2O <=> Urate + NADH + H+ (R02103, EC 1.17.1.4). Catalysed by xanthine dehydrogenase molybdenum-binding subunit: pucD; xanthine dehydrogenase FAD-binding subunit: GMB29_12855; xanthine dehydrogenase iron-sulfur-binding subunit: GMB29_12865.

[Reaction sequence 29]
(1) IMP <=> Xanthosine 5'-phosphate. IMP + NAD+ + H2O <=> Xanthosine 5'-phosphate + NADH + H+ (R01130, EC 1.1.1.205). Catalysed by IMP dehydrogenase: guaB (GMB29_00075).
(2) Xanthosine 5'-phosphate <=> GMP. ATP + Xanthosine 5'-phosphate + Ammonia <=> AMP + Diphosphate + GMP (R01230, EC 6.3.5.2). Catalysed by GMP synthase (glutamine-hydrolysing): guaA (GMB29_01560). Alternatively: ATP + Xanthosine 5'-phosphate + L-Glutamine + H2O <=> AMP + Diphosphate + GMP + L-Glutamate (R01231, EC 6.3.5.2). Catalysed by GMP synthase (glutamine-hydrolysing): guaA.
(3) GMP <=> GDP. ATP + GMP <=> ADP + GDP (R00332, EC 2.7.4.8). Catalysed by guanylate kinase: GMB29_17680.
(4) GDP <=> GTP. ATP + GDP <=> ADP + GTP (R00330, EC 2.7.4.6). Catalysed by nucleoside-diphosphate kinase: GMB29_13640, GMB29_16565.

[Reaction sequence 30]
(1) UMP <=> UDP. ATP + UMP <=> ADP + UDP (R00158, EC 2.7.4.22). Catalysed by uridylate kinase: GMB29_17265.
(2) UDP <=> UTP. ATP + UDP <=> ADP + UTP (R00156, EC 2.7.4.6). Catalysed by nucleoside-diphosphate kinase: GMB29_13640, GMB29_16565.
(3) UTP <=> CTP. ATP + UTP + Ammonia <=> ADP + Orthophosphate + CTP (R00571, EC 6.3.4.2). Catalysed by CTP synthase: GMB29_25745. Alternatively: ATP + UTP + L-Glutamine + H2O <=> ADP + Orthophosphate + CTP + L-Glutamate (R00573, EC 6.3.4.2). Catalysed by CTP synthase: GMB29_25745.
(4) CTP <=> CDP. ATP + CDP <=> ADP + CTP (R00570, EC 2.7.4.6). Catalysed by nucleoside-diphosphate kinase: GMB29_13640, GMB29_16565.

[Reaction sequence 31]
(1) L-Valine <=> 3-Methyl-2-oxobutanoic acid. Reaction R01214 (GMB29_12815), as in step 5 of reaction sequence 5.
(2) 3-Methyl-2-oxobutanoic acid <=> 2-Dehydropantoate. 5,10-Methylenetetrahydrofolate + 3-Methyl-2-oxobutanoic acid + H2O <=> Tetrahydrofolate + 2-Dehydropantoate (R01226, EC 2.1.2.11). Catalysed by 3-methyl-2-oxobutanoate hydroxymethyltransferase: panB (GMB29_16420).
(3) 2-Dehydropantoate <=> (R)-Pantoate. (R)-Pantoate + NADP+ <=> 2-Dehydropantoate + NADPH + H+ (R02472, EC 1.1.1.169). Catalysed by 2-dehydropantoate 2-reductase: GMB29_13930, GMB29_17955.
(4) New starting compound: L-Aspartate <=> beta-Alanine. L-Aspartate <=> beta-Alanine + CO2 (R00489, EC 4.1.1.11). Catalysed by aspartate 1-decarboxylase: panD (GMB29_16410).
(5) (R)-Pantoate + beta-Alanine <=> Pantothenate. ATP + (R)-Pantoate + beta-Alanine <=> AMP + Diphosphate + Pantothenate (R02473, EC 6.3.2.1). Catalysed by pantoate--beta-alanine ligase: GMB29_16415.

[Reaction sequence 32]
(1) Pantothenate <=> D-4'-Phosphopantothenate. ATP + Pantothenate <=> ADP + D-4'-Phosphopantothenate (R03018, EC 2.7.1.33). Catalysed by type III pantothenate kinase: GMB29_00420.
(2) D-4'-Phosphopantothenate <=> (R)-4'-Phosphopantothenoyl-L-cysteine. CTP + D-4'-Phosphopantothenate + L-Cysteine <=> CMP + Diphosphate + (R)-4'-Phosphopantothenoyl-L-cysteine (R04231, EC 6.3.2.5). Catalysed by phosphopantothenoylcysteine decarboxylase / phosphopantothenate---cysteine ligase: coaBC (GMB29_17670).
(3) (R)-4'-Phosphopantothenoyl-L-cysteine <=> Pantetheine 4'-phosphate. (R)-4'-Phosphopantothenoyl-L-cysteine <=> Pantetheine 4'-phosphate + CO2 (R03269, EC 4.1.1.36). Catalysed by phosphopantothenoylcysteine decarboxylase / phosphopantothenate---cysteine ligase: coaBC.
(4) Pantetheine 4'-phosphate <=> Dephospho-CoA. ATP + Pantetheine 4'-phosphate <=> Diphosphate + Dephospho-CoA (R03035, EC 2.7.7.3). Catalysed by pantetheine-phosphate adenylyltransferase: coaD (GMB29_18005).
(5) Dephospho-CoA <=> CoA. ATP + Dephospho-CoA <=> ADP + CoA (R00130, EC 2.7.1.24). Catalysed by dephospho-CoA kinase: GMB29_20805.

[Reaction sequence 33 (genes listed for only part of it)]
(1) Pimeloyl-[acyl-carrier protein] <=> 8-Amino-7-oxononanoate. Pimeloyl-[acyl-carrier protein] + L-Alanine <=> 8-Amino-7-oxononanoate + Acyl-carrier protein + CO2 (R10124, EC 2.3.1.47). Catalysed by 8-amino-7-oxononanoate synthase: bioF (GMB29_11995).
(2) New starting compound: Pimeloyl-CoA <=> 8-Amino-7-oxononanoate. Pimeloyl-CoA + L-Alanine <=> 8-Amino-7-oxononanoate + CoA + CO2 (R03210, EC 2.3.1.47). Catalysed by 8-amino-7-oxononanoate synthase: bioF.
(3) 8-Amino-7-oxononanoate <=> 7,8-Diaminononanoate. Reaction R03231. No gene is listed for this step.
* Alternative to step 3: 8-Amino-7-oxononanoate <=> 7,8-Diaminononanoate. L-Lysine + 8-Amino-7-oxononanoate <=> L-2-Aminoadipate 6-semialdehyde + 7,8-Diaminononanoate (R10699, EC 2.6.1.105). Catalysed by lysine---8-amino-7-oxononanoate aminotransferase: bioA (GMB29_11990).
(4) 7,8-Diaminononanoate <=> Dethiobiotin. ATP + 7,8-Diaminononanoate + CO2 <=> ADP + Orthophosphate + Dethiobiotin (R03182, EC 6.3.3.3). Catalysed by dethiobiotin synthetase: bioD (GMB29_12000).
(5) Dethiobiotin <=> Biotin. Dethiobiotin + Sulfur donor + 2 S-Adenosyl-L-methionine + 2 e- + 2 H+ <=> Biotin + 2 L-Methionine + 2 5'-Deoxyadenosine (R01078, EC 2.8.1.6). Catalysed by biotin synthase: bioB (GMB29_12005).

[Reaction sequence 34]
(1) GTP <=> (8S)-3',8-Cyclo-7,8-dihydroguanosine 5'-triphosphate. GTP + S-Adenosyl-L-methionine + Reduced acceptor <=> (8S)-3',8-Cyclo-7,8-dihydroguanosine 5'-triphosphate + 5'-Deoxyadenosine + L-Methionine + Acceptor (R09394, EC 4.1.99.22). Catalysed by GTP 3',8-cyclase: moaA (GMB29_13000).
(2) (8S)-3',8-Cyclo-7,8-dihydroguanosine 5'-triphosphate <=> Precursor Z. (8S)-3',8-Cyclo-7,8-dihydroguanosine 5'-triphosphate + H2O <=> Precursor Z + Diphosphate (R11372, EC 4.6.1.17). Catalysed by cyclic pyranopterin monophosphate synthase: moaC (GMB29_01390).
(3) Precursor Z <=> Molybdopterin. Precursor Z + 2 Thiocarboxy-[sulfur-carrier protein] <=> Molybdopterin + 2 Sulfur-carrier protein (R09395, EC 2.8.1.12). Catalysed by molybdopterin synthase catalytic subunit: GMB29_18505.
(4) Molybdopterin <=> Adenylated molybdopterin. ATP + Molybdopterin <=> Diphosphate + Adenylated molybdopterin (R09726, EC 2.7.7.75). Catalysed by molybdopterin adenylyltransferase: GMB29_11160, GMB29_20975.
(5) Adenylated molybdopterin <=> Molybdoenzyme molybdenum cofactor. Adenylated molybdopterin + Molybdate <=> Molybdoenzyme molybdenum cofactor + AMP + H2O (R09735, EC 2.10.1.1). Catalysed by molybdopterin molybdotransferase: GMB29_18515.

[Reaction sequence 35]
(1) IMP <=> N6-(1,2-Dicarboxyethyl)-AMP. GTP + IMP + L-Aspartate <=> GDP + Orthophosphate + N6-(1,2-Dicarboxyethyl)-AMP (R01135, EC 6.3.4.4). Catalysed by adenylosuccinate synthase: GMB29_26725.
(2) N6-(1,2-Dicarboxyethyl)-AMP <=> AMP. N6-(1,2-Dicarboxyethyl)-AMP <=> Fumarate + AMP (R01083, EC 4.3.2.2). Catalysed by adenylosuccinate lyase: purB.
(3) AMP <=> ADP. ATP + AMP <=> 2 ADP (R00127, EC 2.7.4.3). Catalysed by adenylate kinase: GMB29_00830.
(4) ADP <=> ATP. ATP + NDP <=> ADP + Nucleoside triphosphate (R00331, EC 2.7.4.6). Catalysed by nucleoside-diphosphate kinase: GMB29_13640, GMB29_16565.

[Reaction sequence 36]
(1) L-Arginine <=> Agmatine. L-Arginine <=> Agmatine + CO2 (R00566, EC 4.1.1.19). Catalysed by arginine decarboxylase: GMB29_18215.
(2) Agmatine <=> Putrescine. Agmatine + H2O <=> Putrescine + Urea (R01157, EC 3.5.3.11). Catalysed by agmatinase: speB (GMB29_07755), speB (GMB29_25810).
(3) New starting compound: S-Adenosyl-L-methionine <=> S-Adenosylmethioninamine. Reaction R00178 (speD, GMB29_20795), as in step 2 of reaction sequence 7.
(4) S-Adenosylmethioninamine + Putrescine <=> Spermidine. Reaction R01920 (GMB29_24825, speE), as in step 3 of reaction sequence 7.

[Reaction sequence 37]
(1) D-Ribulose 5-phosphate <=> D-Arabinose 5-phosphate. D-Arabinose 5-phosphate <=> D-Ribulose 5-phosphate (R01530, EC 5.3.1.13). Catalysed by arabinose-5-phosphate isomerase: GMB29_24630, GMB29_24690.
(2) D-Arabinose 5-phosphate <=> 3-Deoxy-D-manno-octulosonate 8-phosphate. 3-Deoxy-D-manno-octulosonate 8-phosphate + Orthophosphate <=> Phosphoenolpyruvate + D-Arabinose 5-phosphate + H2O (R03254, EC 2.5.1.55). Catalysed by 2-dehydro-3-deoxyphosphooctonate aldolase (KDO 8-P synthase): kdsA (GMB29_24695).
(3) 3-Deoxy-D-manno-octulosonate 8-phosphate <=> 3-Deoxy-D-manno-octulosonate. 3-Deoxy-D-manno-octulosonate 8-phosphate + H2O <=> 3-Deoxy-D-manno-octulosonate + Orthophosphate (R03350, EC 3.1.3.45). Catalysed by 3-deoxy-D-manno-octulosonate 8-phosphate phosphatase (KDO 8-P phosphatase): GMB29_24685.
(4) 3-Deoxy-D-manno-octulosonate <=> CMP-3-deoxy-D-manno-octulosonate. CTP + 3-Deoxy-D-manno-octulosonate <=> Diphosphate + CMP-3-deoxy-D-manno-octulosonate (R03351, EC 2.7.7.38). Catalysed by 3-deoxy-manno-octulosonate cytidylyltransferase (CMP-KDO synthetase): kdsB (GMB29_24620).

[Reaction sequence 38]
(1) Tetrahydrofolate <=> 5,10-Methylenetetrahydrofolate. 5,10-Methylenetetrahydrofolate + Glycine + H2O <=> Tetrahydrofolate + L-Serine (R00945, EC 2.1.2.1). Catalysed by glycine hydroxymethyltransferase: GMB29_06040, GMB29_25615.
(2) 5,10-Methylenetetrahydrofolate <=> 5,10-Methenyltetrahydrofolate. 5,10-Methylenetetrahydrofolate + NADP+ <=> 5,10-Methenyltetrahydrofolate + NADPH (R01220, EC 1.5.1.5). Catalysed by methylenetetrahydrofolate dehydrogenase (NADP+) / methenyltetrahydrofolate cyclohydrolase: folD (GMB29_19110).
(3) 5,10-Methenyltetrahydrofolate <=> 10-Formyltetrahydrofolate. 5,10-Methenyltetrahydrofolate + H2O <=> 10-Formyltetrahydrofolate + H+ (R01655, EC 3.5.4.9). Catalysed by methylenetetrahydrofolate dehydrogenase (NADP+) / methenyltetrahydrofolate cyclohydrolase: folD.
(4) 10-Formyltetrahydrofolate <=> Tetrahydrofolate. Tetrahydrofolate + Formate + ATP <=> ADP + Orthophosphate + 10-Formyltetrahydrofolate (R00943, EC 6.3.4.3). Catalysed by formate--tetrahydrofolate ligase: GMB29_16070.

[Reaction sequence 39]
(1) D-Ribulose 5-phosphate + Formaldehyde <=> D-arabino-Hex-3-ulose 6-phosphate (R05338, EC 4.1.2.43). Catalysed by 3-hexulose-6-phosphate synthase: GMB29_08440.
(2) D-arabino-Hex-3-ulose 6-phosphate <=> D-Fructose 6-phosphate (R05339, EC 5.3.1.27). Catalysed by 6-phospho-3-hexuloisomerase: hxlB (GMB29_08445).
(3) D-Fructose 6-phosphate <=> D-Fructose 1,6-bisphosphate. Reaction R00756 (pfkA, GMB29_23460), as in step 3 of reaction sequence 8.
(4) D-Fructose 1,6-bisphosphate <=> D-Glyceraldehyde 3-phosphate. Reaction R01068 (GMB29_06295, GMB29_09590, GMB29_24460, GMB29_25155, GMB29_25160, GMB29_25730), as in step 4 of reaction sequence 8.

[Reaction sequence 40 (genes listed for only part of it)]
(1) L-Histidine <=> Urocanate. L-Histidine <=> Urocanate + Ammonia (R01168, EC 4.3.1.3). Catalysed by histidine ammonia-lyase: hutH (GMB29_11920), GMB29_11935.
(2) Urocanate <=> 4-Imidazolone-5-propanoate. 4-Imidazolone-5-propanoate <=> Urocanate + H2O (R02914, EC 4.2.1.49). Catalysed by urocanate hydratase: hutU (GMB29_12255).
(3) 4-Imidazolone-5-propanoate <=> N-Formimino-L-glutamate. 4-Imidazolone-5-propanoate + H2O <=> N-Formimino-L-glutamate (R02288, EC 3.5.2.7). Catalysed by imidazolonepropionase: GMB29_12260.
(4) N-Formimino-L-glutamate <=> N-Formyl-L-glutamate. Reaction R02286. No gene is listed for this step.
(5) N-Formyl-L-glutamate <=> L-Glutamate. Reaction R00525. No gene is listed for this step.
* Alternative to steps 4-5: N-Formimino-L-glutamate <=> L-Glutamate. N-Formimino-L-glutamate + H2O <=> L-Glutamate + Formamide (R02285, EC 3.5.3.8). Catalysed by formiminoglutamase: GMB29_12265.

[Reaction sequence 41]
(1) Sulfate <=> Adenylyl sulfate. ATP + Sulfate <=> Diphosphate + Adenylyl sulfate (R00529, EC 2.7.7.4). Catalysed by sulfate adenylyltransferase: sat (GMB29_17725).
(2) Adenylyl sulfate <=> 3'-Phosphoadenylyl sulfate. ATP + Adenylyl sulfate <=> ADP + 3'-Phosphoadenylyl sulfate (R00509, EC 2.7.1.25). Catalysed by adenylylsulfate kinase: cysC (GMB29_17720).
(3) 3'-Phosphoadenylyl sulfate <=> Sulfite. Thioredoxin + 3'-Phosphoadenylyl sulfate <=> Thioredoxin disulfide + Sulfite + Adenosine 3',5'-bisphosphate (R02021, EC 1.8.4.8). Catalysed by phosphoadenosine phosphosulfate reductase: GMB29_17735.
(4) Sulfite <=> Hydrogen sulfide. Hydrogen sulfide + 3 NADP+ + 3 H2O <=> Sulfite + 3 NADPH + 3 H+ (R00858, EC 1.8.1.2). Catalysed by sulfite reductase (NADPH) flavoprotein alpha-component: GMB29_21895; sulfite reductase (NADPH) hemoprotein beta-component: cysI (GMB29_21890).

[Reaction sequence 42]
(1) Glycine + Lipoylprotein <=> [Protein]-S8-aminomethyldihydrolipoyllysine + CO2 (R03425, EC 1.4.4.2). Catalysed by glycine cleavage system P protein (glycine dehydrogenase) subunit 1: GMB29_06065, GMB29_19250; glycine cleavage system P protein (glycine dehydrogenase) subunit 2: GMB29_06070, GMB29_19245.
(2) [Protein]-S8-aminomethyldihydrolipoyllysine + Tetrahydrofolate <=> Dihydrolipoylprotein + 5,10-Methylenetetrahydrofolate + Ammonia (R04125, EC 2.1.2.10). Catalysed by glycine cleavage system T protein (aminomethyltransferase): gcvT (GMB29_06055), gcvT (GMB29_19255).
(3) Dihydrolipoylprotein <=> Lipoylprotein. Dihydrolipoylprotein + NAD+ <=> Lipoylprotein + NADH + H+ (R03815, EC 1.8.1.4). Catalysed by dihydrolipoyl dehydrogenase: lpdA.
(4) From the substrate of step 2: Glycine + Tetrahydrofolate <=> Ammonia + 5,10-Methylenetetrahydrofolate. Glycine + Tetrahydrofolate + NAD+ <=> 5,10-Methylenetetrahydrofolate + Ammonia + CO2 + NADH + H+ (R01221, EC 1.4.1.27). Catalysed by glycine cleavage system P protein (glycine dehydrogenase) subunit 1: GMB29_06065, GMB29_19250; glycine cleavage system P protein (glycine dehydrogenase) subunit 2: GMB29_06070, GMB29_19245; dihydrolipoyl dehydrogenase: lpdA; glycine cleavage system T protein (aminomethyltransferase): gcvT; glycine cleavage system H protein: gcvH (GMB29_06060), gcvH (GMB29_23155).

[Reaction sequence 43]
(1) D-Galactose <=> alpha-D-Galactose (R10619, EC 5.1.3.3). Catalysed by aldose 1-epimerase: GMB29_24940, GMB29_26530.
(2) alpha-D-Galactose <=> alpha-D-Galactose 1-phosphate. ATP + alpha-D-Galactose <=> ADP + alpha-D-Galactose 1-phosphate (R01092, EC 2.7.1.6). Catalysed by galactokinase: GMB29_26515.
(3) alpha-D-Galactose 1-phosphate + UDP-glucose <=> UDP-alpha-D-galactose + D-Glucose 1-phosphate. UDP-glucose + alpha-D-Galactose 1-phosphate <=> D-Glucose 1-phosphate + UDP-alpha-D-galactose (R00955, EC 2.7.7.12). Catalysed by UDPglucose--hexose-1-phosphate uridylyltransferase: galT (GMB29_26525).
(4) UDP-alpha-D-galactose <=> UDP-glucose. UDP-glucose <=> UDP-alpha-D-galactose (R00291, EC 5.1.3.2). Catalysed by UDP-glucose 4-epimerase: galE (GMB29_19355), GMB29_24600, galE (GMB29_25915), galE (GMB29_26520).

[Reaction sequence 44]
(1) 3-Methyl-2-oxobutanoic acid + Acetyl-CoA <=> alpha-Isopropylmalate. alpha-Isopropylmalate + CoA <=> Acetyl-CoA + 3-Methyl-2-oxobutanoic acid + H2O (R01213, EC 2.3.3.13). Catalysed by 2-isopropylmalate synthase: GMB29_12875, GMB29_20555.
(2) alpha-Isopropylmalate => (2R,3S)-3-Isopropylmalate. alpha-Isopropylmalate <=> 2-Isopropylmaleate + H2O (R03968, EC 4.2.1.33). Catalysed by 3-isopropylmalate/(R)-2-methylmalate dehydratase large subunit: leuC (GMB29_20545); 3-isopropylmalate/(R)-2-methylmalate dehydratase small subunit: leuD (GMB29_20540). Then: (2R,3S)-3-Isopropylmalate <=> 2-Isopropylmaleate + H2O (R04001, EC 4.2.1.33). Catalysed by 3-isopropylmalate/(R)-2-methylmalate dehydratase large subunit: leuC; 3-isopropylmalate/(R)-2-methylmalate dehydratase small subunit: leuD.
(3) (2R,3S)-3-Isopropylmalate <=> 4-Methyl-2-oxopentanoate. (2R,3S)-3-Isopropylmalate + NAD+ <=> (2S)-2-Isopropyl-3-oxosuccinate + NADH + H+ (R04426, EC 1.1.1.85). Catalysed by 3-isopropylmalate dehydrogenase: GMB29_11700, leuB (GMB29_20550). Then: 4-Methyl-2-oxopentanoate + CO2 <=> (2S)-2-Isopropyl-3-oxosuccinate (R01652). Non-enzymatic.

The pathway described above: Metabolic pathways - Metabacillus sediminilitoris
KEGG pathway msem01100
